AGORA2 Veillonella sp oral taxon 780 str F0422: Glutamate metabolism
Organism: Veillonella sp oral taxon 780 str F0422
6 reactions and 8 genes.

1. D-alanine transaminase, EC 2.6.1.21
   2-Oxoglutarate + D-alanine <=> D-Glutamate + Pyruvate  (cytosol)
   Genes: HMPREF9200_RS01160

2. glutamate racemase, EC 5.1.1.3
   D-Glutamate <=> L-glutamate  (cytosol)
   Genes: HMPREF9200_RS01210

3. Glutamine Synthetase, EC 6.3.1.2
   ATP + L-glutamate + Ammonium => ADP + L-glutamine + proton + hydrogenphosphate  (cytosol)
   Genes: HMPREF9200_RS01950

4. glutaminase, EC 1.4.1.13, 1.4.7.1, 3.5.1.2, 3.5.1.38, 4.3.3.6, 6.3.4.2, 6.3.5.2, 6.3.5.4, 6.3.5.5
   L-glutamine + Water => L-glutamate + Ammonium  (cytosol)
   Genes: HMPREF9200_RS04350

5. glutamate dehydrogenase (NAD), EC 1.4.1.4
   L-glutamate + Water + Nicotinamide adenine dinucleotide => 2-Oxoglutarate + proton + Nicotinamide adenine dinucleotide - reduced + Ammonium  (cytosol)
   Genes: HMPREF9200_RS02440

6. L-Glutamate:NADP+ oxidoreductase (transaminating), EC 1.4.1.13
   2 L-glutamate + Nicotinamide adenine dinucleotide phosphate <=> 2-Oxoglutarate + L-glutamine + proton + Nicotinamide adenine dinucleotide phosphate - reduced  (cytosol)
   Genes: HMPREF9200_RS00665 and (HMPREF9200_RS03025 or HMPREF9200_RS06265)

Genes: HMPREF9200_RS01160, HMPREF9200_RS01950, HMPREF9200_RS02440, HMPREF9200_RS04350, HMPREF9200_RS00665, HMPREF9200_RS03025, HMPREF9200_RS06265, HMPREF9200_RS01210